Alanine and Aspartate Metabolism in an organism or community that the file does not name
Subsystem of GintestinalisAssemblageAWB (maureencarey/paradigm), a genome-scale metabolic model of an organism or community that the file does not name. It holds 5 reactions and 7 genes.
The model file names no subsystems; reactions are grouped by the subsystem or pathway that their identifiers have in BiGG, VMH, KEGG or MetaCyc, so a group may be only a fragment of its pathway.

1. L-alanine transaminase (ALATA_L), EC 2.6.1.2
   2-Oxoglutarate + L-Alanine → L-Glutamate + Pyruvate  (cytoplasm)
   Genes: GL50803_16363-t26_1-p1 or GL50803_12150-t26_1-p1

2. Alanine racemase (ALAR), EC 5.1.1.1
   L-Alanine → D-Alanine  (cytoplasm)
   Genes: GL50803_15041

3. Aspartate transaminase (ASPTA), EC 2.6.1.1
   2-Oxoglutarate + L-Aspartate → L-Glutamate + Oxaloacetate  (cytoplasm)
   Genes: GL50803_12150-t26_1-p1 or GL50803_91056-t26_1-p1

4. L-asparaginase (ASNN), EC 3.5.1.1, 3.5.5.4, 3.5.1.38
   L-Asparagine + H2O → L-Aspartate + Ammonium  (cytoplasm)
   Genes: GL50803_14547-t26_1-p1 or GL50803_7865-t26_1-p1

5. Asparagine synthase (glutamine-hydrolysing) (ASNS1), EC 6.3.5.4
   L-Aspartate + ATP + L-Glutamine + H2O → AMP + L-Asparagine + L-Glutamate + H+ + Diphosphate  (cytoplasm)
   Genes: GL50803_3372

Genes: GL50803_16363-t26_1-p1, GL50803_12150-t26_1-p1, GL50803_91056-t26_1-p1, GL50803_14547-t26_1-p1, GL50803_7865-t26_1-p1, GL50803_3372, GL50803_15041